Path2Models BMID000000141974: Reactions with no subsystem (part 4 of 5)
Organism: Tolumonas auensis (strain DSM 9187 / TA4)
727 reactions and 517 genes.

444. MNXR24322_i, EC 3.1.26.12
   5S rRNA + 2 a single-stranded RNA <=> 9S rRNA  (intracellular)
   Genes: MetaCyc_GHEF_274_MONOMER or MetaCyc_GHEF_1491_MONOMER

445. MNXR24323_i, EC 3.1.26.12
   RNase G degradation substrate mRNA <=> 2 a single-stranded RNA  (intracellular)
   Genes: MetaCyc_GHEF_274_MONOMER or MetaCyc_GHEF_1491_MONOMER

446. MNXR38000_i, EC 2.7.7.56
   ribonucleoside diphosphate + an uncharged tRNA <=> a tRNA precursor with a short 3' extension + phosphate  (intracellular)
   Genes: MetaCyc_GHEF_200_MONOMER

447. MNXR38002_i, EC 3.1.13.5
   a tRNA precursor with a short 3' extension <=> an uncharged tRNA + a nucleoside monophosphate  (intracellular)
   Genes: MetaCyc_GHEF_1618_MONOMER

448. MNXR38004_i, EC 3.1.13.1
   a nucleoside monophosphate <=> mutated tRNA  (intracellular)
   Genes: MetaCyc_GHEF_2687_MONOMER or MetaCyc_GHEF_3136_MONOMER

449. MNXR37944_i, EC 3.1.13.1
   a tRNA precursor with a 5' extension and a long 3' trailer <=> a tRNA precursor with a 5' extension + a nucleoside monophosphate  (intracellular)
   Genes: MetaCyc_GHEF_2687_MONOMER or MetaCyc_GHEF_3136_MONOMER

450. MNXR38001_i, EC 3.1.13.5
   a tRNA precursor with a 5' extension and a short 3' extension <=> a tRNA precursor with a 5' extension + a nucleoside monophosphate  (intracellular)
   Genes: MetaCyc_GHEF_1618_MONOMER

451. MNXR36946_i, EC 3.6.1.19
   H2O + ribonucleoside triphosphate <=> H(+) + diphosphate(3-) + a nucleoside monophosphate  (intracellular)
   Genes: MetaCyc_GHEF_999_MONOMER

452. MNXR61640_i, EC 3.1.13.5
   a nucleoside monophosphate + polynucleotide <=> a tRNA precursor  (intracellular)
   Genes: MetaCyc_GHEF_1618_MONOMER

453. MNXR36846_i, EC 3.1.11.2
   DNA <=> DNA + a nucleoside monophosphate  (intracellular)
   Genes: MetaCyc_GHEF_935_MONOMER

454. MNXR61634_i, EC 3.1.11.1
   H2O + DNA <=> DNA + a nucleoside monophosphate  (intracellular)
   Genes: MetaCyc_GHEF_1160_MONOMER

455. 5'-ribonucleotide phosphohydrolase, EC 3.1.3.31, 3.1.3.5
   H2O + a nucleoside monophosphate <=> ribonucleoside + phosphate  (intracellular)
   Genes: MetaCyc_GHEF_834_MONOMER or MetaCyc_GHEF_2778_MONOMER
   KEGG R07297

456. Nucleotide phosphohydrolase, EC 3.1.3.31
   H2O + a nucleotide <=> ribonucleoside + phosphate  (intracellular)
   Genes: MetaCyc_GHEF_1104_MONOMER
   KEGG R01572

457. MNXR36914_i, EC 3.2.2.23
   DNA + 2,6-diamino-5-formamido-4-hydroxypyrimidine <=> a DNA containing ring-opened 7-methylguanine + H2O  (intracellular)
   Genes: MetaCyc_GHEF_137_MONOMER

458. diphosphate phosphohydrolase, EC 3.6.1.1
   H(+) + 2 phosphate <=> diphosphate(3-) + H2O  (intracellular)
   Genes: MetaCyc_GHEF_2622_MONOMER
   KEGG R00004

459. MNXR63715_i, EC 2.5.1.39
   4-hydroxybenzoate + all-trans-Heptaprenyl diphosphate <=> diphosphate(3-) + 3-heptaprenyl-4-hydroxybenzoate  (intracellular)
   Genes: MetaCyc_GHEF_151_MONOMER

460. MNXR56197_i, EC 2.5.1.39
   H(+) + diphosphate(3-) + 3-decaprenyl-4-hydroxybenzoate <=> 4-hydroxybenzoate + all-trans-decaprenyl diphosphate  (intracellular)
   Genes: MetaCyc_GHEF_151_MONOMER

461. MNXR21421_i, EC 2.5.1.39
   4-hydroxybenzoate + a polyisoprenyl diphosphate <=> diphosphate(3-) + a 4-hydroxy-3-polyprenylbenzoate  (intracellular)
   Genes: MetaCyc_GHEF_151_MONOMER

462. GTP:GTP guanylyltransferase, EC 2.7.7.65
   2 diphosphate(3-) + c-di-GMP(2-) <=> 2 GTP  (intracellular)
   Genes: MetaCyc_GHEF_6_MONOMER or MetaCyc_GHEF_203_MONOMER or MetaCyc_GHEF_233_MONOMER or MetaCyc_GHEF_299_MONOMER or MetaCyc_GHEF_1309_MONOMER or MetaCyc_GHEF_1899_MONOMER or MetaCyc_GHEF_2288_MONOMER or MetaCyc_GHEF_2434_MONOMER
   KEGG R08057

463. MNXR63932_i, EC 2.7.7.41
   H(+) + a 1,2-diacylglycerol-3-phosphate + CTP(3-) <=> diphosphate(3-) + a CDP-2,3,4-saturated-diacylglycerol  (intracellular)
   Genes: MetaCyc_GHEF_2172_MONOMER

464. MNXR63935_i, EC 2.5.1.75
   Dimethylallyl diphosphate + polynucleotide <=> diphosphate(3-) + a tRNA containing N6-dimethylallyladenosine  (intracellular)
   Genes: MetaCyc_GHEF_2463_MONOMER

465. MNXR21418_i, EC 2.7.7.80
   a carboxy-adenylated small subunit of molybdopterin synthase + diphosphate(3-) <=> a small subunit of molybdopterin synthase + ATP  (intracellular)

466. MNXR63502_i, EC 2.7.7.75
   H(+) + ATP + molybdopterin(3-) <=> diphosphate(3-) + adenylyl-molybdopterin  (intracellular)
   Genes: MetaCyc_GHEF_1818_MONOMER

467. adenylyl-molybdopterin:molybdate molybdate transferase (AMP-forming), EC 2.10.1.1
   H(+) + molybdic acid + adenylyl-molybdopterin <=> 3 H(+) + AMP + H2O + MoO2-molybdopterin cofactor  (intracellular)
   Genes: MetaCyc_GHEF_1818_MONOMER
   KEGG R09735

468. MNXR62071_i, EC 2.7.7.19
   ATP + messenger RNA <=> diphosphate(3-) + messenger RNA  (intracellular)
   Genes: MetaCyc_GHEF_2748_MONOMER or MetaCyc_GHEF_2370_MONOMER

469. MNXR24870_i, EC 2.7.7.59
   diphosphate(3-) + a uridylylated PII protein <=> a PII protein + UTP (3-)  (intracellular)
   Genes: MetaCyc_GHEF_2180_MONOMER

470. MNXR24364_i
   H2O + an oxidized flavodoxin + dUTP(3-) <=> UTP (3-) + a reduced flavodoxin  (intracellular)

471. MNXR24363_i
   H2O + dCTP(3-) + an oxidized flavodoxin <=> a reduced flavodoxin + CTP(3-)  (intracellular)

472. RXN-13837
   7-oxoheptanoyl-[acyl-carrier-protein]: + an oxidized flavodoxin + H2O <=> a pimelyl-[acp] + a reduced flavodoxin + H(+)  (intracellular)

473. RXN-13834
   acyl-[acyl-carrier protein] + 2 a reduced flavodoxin + 3 dioxygen <=> a pimelyl-[acp] + an n-alkanal + 2 an oxidized flavodoxin + 3 H2O + H(+)  (intracellular)

474. RXN-13991
   a 7,8-dihydroxy-long-chain acyl-[acp]: + dioxygen + a reduced flavodoxin <=> 7-oxoheptanoyl-[acyl-carrier-protein]: + an n-alkanal + 2 H2O + an oxidized flavodoxin  (intracellular)

475. RXN-13836
   a 7-hydroxy-long-chain acyl-[acp]: + a reduced flavodoxin + dioxygen <=> a 7,8-dihydroxy-long-chain acyl-[acp]: + an oxidized flavodoxin + H2O  (intracellular)

476. RXN-13835
   acyl-[acyl-carrier protein] + a reduced flavodoxin + dioxygen <=> a 7-hydroxy-long-chain acyl-[acp]: + an oxidized flavodoxin + H2O  (intracellular)

477. MNXR24366_i
   H2O + dGTP(3-) + an oxidized flavodoxin <=> a reduced flavodoxin + GTP  (intracellular)

478. MNXR24365_i
   H2O + dATP + an oxidized flavodoxin <=> ATP + a reduced flavodoxin  (intracellular)

479. MNXR9881_i, EC 3.6.1.5
   2 H2O + CTP(3-) <=> H(+) + 2 H(+) + CMP + 2 phosphate  (intracellular)

480. MNXR14429_i, EC 3.1.3.2, 3.6.1.29, 3.6.1.5
   H(+) + 2 H(+) + UMP(2-) + 2 phosphate <=> UTP (3-) + 2 H2O  (intracellular)

481. MNXR63945_i, EC 3.1.7.2
   H(+) + diphosphate(3-) + GTP <=> H(+) + guanosine 3'-diphosphate 5'-triphosphate + H2O  (intracellular)
   Genes: MetaCyc_GHEF_191_MONOMER

482. geranylgeranyl-diphosphate:geranylgeranyl-diphosphate geranylgeranyltransferase, EC 2.5.1.-, 2.5.1.99
   2 Geranylgeranyl diphosphate <=> 2 diphosphate(3-) + all-trans-phytoene  (intracellular)
   Genes: MetaCyc_GHEF_3094_MONOMER
   KEGG R07916

483. MNXR62927_i, EC 2.5.1.32
   2 trans,trans,cis-Geranylgeranyl diphosphate <=> 2 diphosphate(3-) + 15-cis-phytoene  (intracellular)
   Genes: MetaCyc_GHEF_3094_MONOMER

484. MNXR20434_i, EC 2.7.7.42
   ATP + a glutamine synthase <=> diphosphate(3-) + adenylyl-glutamine synthase  (intracellular)
   Genes: MetaCyc_GHEF_3027_MONOMER

485. MNXR63196_i, EC 6.3.4.19
   2 H(+) + diphosphate(3-) + AMP + a [tRNAIle2]-2-lysidine34 <=> a [tRNAIle2]-cytidine34 + ATP + L-lysinium(1+)  (intracellular)
   Genes: MetaCyc_GHEF_853_MONOMER

486. MNXR20176_i, EC 6.3.4.15
   a biotinylated [BCCP monomer] + diphosphate(3-) + AMP <=> a [biotin-carboxyl-carrier protein monomer] + ATP + biotin  (intracellular)
   Genes: MetaCyc_GHEF_2902_MONOMER

487. MNXR14612_i, EC 2.7.7.48, 2.7.7.6
   diphosphate(3-) + RNA <=> RNA + ribonucleoside triphosphate  (intracellular)
   Genes: MetaCyc_GHEF_130_MONOMER or MetaCyc_GHEF_2889_MONOMER or MetaCyc_GHEF_2890_MONOMER

488. MNXR17217_i, EC 2.7.7.56, 2.7.7.8
   RNA + ribonucleoside diphosphate <=> RNA + phosphate  (intracellular)
   Genes: MetaCyc_GHEF_2309_MONOMER or MetaCyc_GHEF_200_MONOMER

489. MNXR61660_i, EC 3.1.27.1, 3.1.27.5
   RNA + H2O <=> a 3' phosphooligonucleotide + nucleoside 3'-phosphate  (intracellular)
   Genes: MetaCyc_GHEF_274_MONOMER or MetaCyc_GHEF_1491_MONOMER

490. ATP:nucleoside-diphosphate phosphotransferase, EC 2.7.4.6
   H(+) + ATP + ribonucleoside diphosphate <=> ribonucleoside triphosphate + ADP  (intracellular)
   Genes: MetaCyc_GHEF_2076_MONOMER
   KEGG R00331

491. MNXR24126_i
   diphosphate(3-) + AMP + a tRNA 2-thiouridine34 + a [TusE sulfur carrier protein]-L-cysteine <=> a tRNA uridine34 + a [TusE sulfur carrier protein]-S-sulfanylcysteine + ATP  (intracellular)
   Genes: MetaCyc_GHEF_2400_MONOMER

492. MNXR24313_i, EC 3.1.26.12
   a polycistronic tRNA precursor <=> a tRNA precursor with a 5' extension and a short 3' extension + a polycistronic tRNA precursor  (intracellular)
   Genes: MetaCyc_GHEF_274_MONOMER or MetaCyc_GHEF_1491_MONOMER

493. MNXR24306_i, EC 3.1.26.12
   a polycistronic tRNA precursor <=> a polycistronic tRNA precursor + a tRNA precursor with a 5' extension and a long 3' trailer  (intracellular)
   Genes: MetaCyc_GHEF_274_MONOMER or MetaCyc_GHEF_1491_MONOMER

494. MNXR63926_i, EC 1.11.1.15
   thioredoxin + alkyl hydroperoxide <=> thioredoxin disulfide + H2O + a primary alcohol  (intracellular)
   Genes: MetaCyc_GHEF_589_MONOMER or MetaCyc_GHEF_332_MONOMER

495. Glycerophosphodiester glycerophosphohydrolase, EC 3.1.4.46
   H2O + glycerol 1-phosphodiester <=> H(+) + sn-glycerol 3-phosphate(2-) + a primary alcohol  (intracellular)
   KEGG R00857

496. MNXR61450_i, EC 1.11.1.15
   [protein]-disulfide + H2O + a primary alcohol <=> alkyl hydroperoxide + 2 peptidyl-cysteine  (intracellular)
   Genes: MetaCyc_GHEF_589_MONOMER or MetaCyc_GHEF_332_MONOMER

497. MNXR62107_i, EC 1.8.1.-
   H2O + NAD(+) + a primary alcohol <=> H(+) + NADH(2-) + alkyl hydroperoxide  (intracellular)
   Genes: MetaCyc_GHEF_335_MONOMER or MetaCyc_GHEF_590_MONOMER or MetaCyc_GHEF_1168_MONOMER

498. R04049, EC 1.1.1.125
   H(+) + NADH(2-) + 3-dehydro-2-deoxy-D-gluconate <=> 2-deoxy-D-gluconate + NAD(+)  (intracellular)
   Genes: MetaCyc_GHEF_3170_MONOMER
   KEGG R04049

499. MNXR4977_i, EC 1.1.1.58
   H(+) + NADH(2-) + D-tagaturonate <=> D-altronate + NAD(+)  (intracellular)
   Genes: MetaCyc_GHEF_3146_MONOMER

500. RXN66-479
   phytenal: C20H38O + NAD(+) + H2O <=> phytenate: C20H37O2 + NADH(2-) + 2 H(+)  (intracellular)

501. RXN0-7024
   (-)-ureidoglycolate + NAD(+) <=> oxalurate + NADH(2-) + H(+)  (intracellular)

502. MNXR26379_i, EC 1.17.1.4
   2 H(+) + NADH(2-) + urate <=> 9H-xanthine + H2O + NAD(+)  (intracellular)

503. MNXR5767_i, EC 1.1.1.-, 1.1.1.41
   H(+) + NADH(2-) + oxalatosuccinate(3-) <=> D-threo-isocitrate(3-) + NAD(+)  (intracellular)
   Genes: MetaCyc_GHEF_2398_MONOMER

504. MNXR24817_i, EC 1.3.1.44
   H(+) + NADH(2-) + a trans-2-enoyl-CoA <=> acyl-CoA + NAD(+)  (intracellular)
   Genes: MetaCyc_GHEF_2775_MONOMER

505. RXN-13854
   NH4(+) + 2 H2O + 3 NAD(+) <=> nitrite + 3 NADH(2-) + 4 H(+)  (intracellular)
   Genes: MetaCyc_GHEF_524_MONOMER

506. MNXR22349_i
   NADH(2-) + H2O <=> (6R)-6beta-hydroxy-1,4,5,6-tetrahydronicotinamide adenine dinucleotide  (intracellular)

507. MNXR62623_i, EC 1.3.1.44
   H(+) + NADH(2-) + trans-hex-2-enoyl-CoA <=> NAD(+) + hexanoyl-CoA  (intracellular)

508. MNXR37188_i, EC 1.1.1.57
   H(+) + NADH(2-) + keto-D-fructuronate <=> D-mannonate + NAD(+)  (intracellular)
   Genes: MetaCyc_GHEF_2994_MONOMER

509. MNXR37190_i, EC 1.1.1.17
   H(+) + NADH(2-) + beta-D-fructofuranose 6-phosphate(2-) <=> NAD(+) + D-mannitol 1-phosphate  (intracellular)
   Genes: MetaCyc_GHEF_301_MONOMER

510. MNXR22348_i
   NADH(2-) + H2O <=> (6S)-6beta-hydroxy-1,4,5,6-tetrahydronicotinamide adenine dinucleotide  (intracellular)

511. MNXR62049_i, EC 1.9.6.1
   nitrite + ferricytochrome <=> nitrate + ferrocytochrome  (intracellular)

512. MNXR24220_i, EC 1.7.2.2
   7 H(+) + nitrite + 6 a reduced cytochrome c552 <=> 6 an oxidized cytochrome c552 + NH4(+) + 2 H2O  (intracellular)
   Genes: MetaCyc_GHEF_524_MONOMER

513. MNXR24226_i
   H(+) + NH4(+) <=> NH4(+)  (intracellular)

514. MNXR62931_i, EC 1.4.3.19
   H(+) + 2-iminoacetate + H2O <=> NH4(+) + glyoxylate  (intracellular)

515. MNXR61487_i, EC 2.1.1.63
   a DNA containing 6-O-methylguanine + peptidyl-cysteine <=> DNA (without 6-O-methylguanine) + a protein-S-methyl-L-cysteine  (intracellular)
   Genes: MetaCyc_GHEF_1130_MONOMER

516. phosphate-monoester phosphohydrolase, EC 3.1.3.1, 3.1.3.2
   a primary alcohol + phosphate <=> phosphate monoester (0) + H2O  (intracellular)
   Genes: MetaCyc_GHEF_3177_MONOMER or MetaCyc_GHEF_3178_MONOMER
   KEGG R00626

517. MNXR61891_i, EC 3.2.1.31
   acceptor beta-D-glucuronoside + H2O <=> a primary alcohol + D-glucuronate  (intracellular)
   Genes: MetaCyc_GHEF_3007_MONOMER

518. MNXR61965_i, EC 5.3.1.12
   keto-D-fructuronate <=> D-glucuronate  (intracellular)
   Genes: MetaCyc_GHEF_2993_MONOMER or MetaCyc_GHEF_3145_MONOMER

519. MNXR55516_i, EC 1.1.5.3, 1.1.99.5
   Ubiquinone-8 + sn-glycerol 3-phosphate(2-) <=> ubiquinol-8 + glycerone phosphate  (intracellular)
   Genes: MetaCyc_GHEF_73_MONOMER

520. MNXR49865_i, EC 1.1.5.3
   glycerone phosphate + an electron-transfer-related quinol <=> an electron-transfer-related quinone + sn-glycerol 3-phosphate(2-)  (intracellular)
   Genes: MetaCyc_GHEF_73_MONOMER

521. MNXR49244_i, EC 1.1.5.-
   pyruvate + an electron-transfer-related quinol <=> an electron-transfer-related quinone + (R)-lactate  (intracellular)

522. MNXR63856_i
   sn-glycerol 1-phosphate(2-) + a diacylglycerol prolipoprotein <=> a prolipoprotein + sn-glycerol 3-phosphate(2-)  (intracellular)
   Genes: MetaCyc_GHEF_3061_MONOMER

523. MNXR61799_i, EC 3.4.23.36
   a prolipoprotein + H2O <=> a cleaved lipoprotein signal peptide + lipoprotein  (intracellular)
   Genes: MetaCyc_GHEF_3069_MONOMER

524. MNXR64198_i
   thioredoxin <=> thioredoxin disulfide + 2 e(-)  (intracellular)

525. 2'-Deoxyribonucleoside diphosphate:oxidized-thioredoxin 2'-oxidoreductase, EC 1.17.4.1
   thioredoxin + ribonucleoside diphosphate <=> thioredoxin disulfide + H2O + 2'-deoxyribonucleoside diphosphate  (intracellular)
   Genes: MetaCyc_GHEF_1479_MONOMER or MetaCyc_GHEF_1480_MONOMER
   KEGG R04294

526. MNXR61786_i, EC 3.4.21.89
   H2O + a peptide with a leader sequence <=> a leader sequence + a peptide  (intracellular)
   Genes: MetaCyc_GHEF_880_MONOMER

527. MNXR61739_i, EC 3.4.11.1, 3.4.11.14, 3.4.11.16, 3.4.11.9, 3.4.16.5, 3.4.17.1, 3.4.17.18, 3.4.17.19
   H2O + a peptide <=> an L-amino acid + a peptide  (intracellular)
   Genes: MetaCyc_GHEF_575_MONOMER or MetaCyc_GHEF_3122_MONOMER or MetaCyc_GHEF_938_MONOMER

528. MNXR61958_i, EC 2.3.2.2
   5-L-glutamyl amino acid + a peptide <=> a (5-L-glutamyl)-L-peptide + an L-amino acid  (intracellular)
   Genes: MetaCyc_GHEF_2021_MONOMER

529. MNXR61741_i, EC 3.4.11.-, 3.4.11.13, 3.4.11.22, 3.4.11.23
   H2O + protein polypeptide chain <=> an L-amino acid + a peptide  (intracellular)
   Genes: MetaCyc_GHEF_2077_MONOMER

530. MNXR61801_i, EC 3.4.23.43
   a cleaved type IV prepillin + a peptide <=> a type IV prepillin  (intracellular)
   Genes: MetaCyc_GHEF_562_MONOMER or MetaCyc_GHEF_559_MONOMER

531. MNXR61806_i, EC 3.4.24.32, 3.5.1.28
   H2O + peptidoglycan <=> N-acetylmuramate + a peptide  (intracellular)
   Genes: MetaCyc_GHEF_1567_MONOMER or MetaCyc_GHEF_2465_MONOMER

532. MNXR61783_i, EC 3.4.21.83, 3.4.24.16, 3.4.24.70
   oligopeptide <=> a peptide  (intracellular)
   Genes: MetaCyc_GHEF_1430_MONOMER or MetaCyc_GHEF_88_MONOMER or MetaCyc_GHEF_3121_MONOMER

533. MNXR61807_i, EC 3.4.24.-, 3.4.24.55, 3.4.24.76, 3.4.24.77
   H2O + protein polypeptide chain <=> a peptide  (intracellular)
   Genes: MetaCyc_GHEF_1430_MONOMER

534. MNXR61742_i, EC 3.4.11.15, 3.4.11.20, 3.4.11.21, 3.4.11.3, 3.4.11.6, 3.4.18.1, 3.4.21.-, 3.4.21.1, 3.4.21.10, 3.4.21.100, 3.4.21.102, 3.4.21.103, 3.4.21.106, 3.4.21.107, 3.4.21.108, 3.4.21.109, 3.4.21.112, 3.4.21.117, 3.4.21.118, 3.4.21.12, 3.4.21.19, 3.4.21.2, 3.4.21.20, 3.4.21.25, 3.4.21.26, 3.4.21.3, 3.4.21.34, 3.4.21.35, 3.4.21.36, 3.4.21.37, 3.4.21.39, 3.4.21.4, 3.4.21.48, 3.4.21.49, 3.4.21.50, 3.4.21.53, 3.4.21.57, 3.4.21.59, 3.4.21.61, 3.4.21.62, 3.4.21.63, 3.4.21.64, 3.4.21.65, 3.4.21.66, 3.4.21.67, 3.4.21.70, 3.4.21.71, 3.4.21.76, 3.4.21.78, 3.4.21.79, 3.4.21.80, 3.4.21.81, 3.4.21.82, 3.4.21.90, 3.4.21.91, 3.4.21.92, 3.4.21.93, 3.4.21.94, 3.4.21.96, 3.4.21.97, 3.4.21.99, 3.4.22.1, 3.4.22.10, 3.4.22.15, 3.4.22.16, 3.4.22.2, 3.4.22.25, 3.4.22.27, 3.4.22.3, 3.4.22.30, 3.4.22.31, 3.4.22.32, 3.4.22.33, 3.4.22.34, 3.4.22.35, 3.4.22.37, 3.4.22.38, 3.4.22.39, 3.4.22.41, 3.4.22.42, 3.4.22.43, 3.4.22.44, 3.4.22.46, 3.4.22.47, 3.4.22.48, 3.4.22.50, 3.4.22.51, 3.4.22.52, 3.4.22.6, 3.4.22.67, 3.4.22.7, 3.4.22.8, 3.4.23.1, 3.4.23.12, 3.4.23.16, 3.4.23.18, 3.4.23.19, 3.4.23.2, 3.4.23.20, 3.4.23.21, 3.4.23.22, 3.4.23.23, 3.4.23.24, 3.4.23.25, 3.4.23.26, 3.4.23.28, 3.4.23.29, 3.4.23.3, 3.4.23.30, 3.4.23.31, 3.4.23.32, 3.4.23.34, 3.4.23.40, 3.4.23.41, 3.4.23.42, 3.4.23.44, 3.4.23.47, 3.4.23.49, 3.4.23.5, 3.4.24.1, 3.4.24.11, 3.4.24.12, 3.4.24.15, 3.4.24.17, 3.4.24.18, 3.4.24.20, 3.4.24.21, 3.4.24.22, 3.4.24.23, 3.4.24.24, 3.4.24.25, 3.4.24.26, 3.4.24.27, 3.4.24.28, 3.4.24.29, 3.4.24.30, 3.4.24.31, 3.4.24.33, 3.4.24.34, 3.4.24.35, 3.4.24.36, 3.4.24.37, 3.4.24.38, 3.4.24.39, 3.4.24.40, 3.4.24.41, 3.4.24.42, 3.4.24.43, 3.4.24.44, 3.4.24.45, 3.4.24.46, 3.4.24.47, 3.4.24.48, 3.4.24.49, 3.4.24.50, 3.4.24.51, 3.4.24.52, 3.4.24.53, 3.4.24.54, 3.4.24.6, 3.4.24.60, 3.4.24.61, 3.4.24.62, 3.4.24.63, 3.4.24.65, 3.4.24.66, 3.4.24.67, 3.4.24.69, 3.4.24.72, 3.4.24.73, 3.4.24.74, 3.4.24.78, 3.4.24.81, 3.4.24.83, 3.4.24.85, 3.4.25.1, 5.3.4.1
   protein polypeptide chain <=> a peptide  (intracellular)
   Genes: MetaCyc_GHEF_1430_MONOMER or MetaCyc_GHEF_3040_MONOMER or MetaCyc_GHEF_3041_MONOMER or MetaCyc_GHEF_1128_MONOMER or MetaCyc_GHEF_1086_MONOMER or MetaCyc_GHEF_1124_MONOMER or MetaCyc_GHEF_1122_MONOMER

535. MNXR61809_i, EC 3.4.24.57
   H2O + a O-sialoglycoprotein <=> a peptide  (intracellular)
   Genes: MetaCyc_GHEF_2752_MONOMER

536. R09094
   H(+) + formate <=> CO(2) + H2  (intracellular)
   Genes: MetaCyc_GHEF_1831_MONOMER
   KEGG R09094

537. MNXR5103_i, EC 2.7.1.89
   H(+) + thiamine(1+) monophosphate(2-) + ADP <=> ATP + thiamine(1+)  (intracellular)

538. MNXR64079_i, EC 1.1.1.100
   H(+) + a cis,cis-delta17,29-3-oxo-C48:2-[acp] + NADPH <=> a cis,cis-delta17,29-3-hydroxyC48:2-[acp] + NADP(+)  (intracellular)
   Genes: MetaCyc_GHEF_2258_MONOMER

539. MNXR64021_i, EC 1.1.1.100
   H(+) + a cis-delta11-3-oxo-C30:1-[acp] + NADPH <=> a cis-delta11-3-hydroxyC30:1-[acp] + NADP(+)  (intracellular)
   Genes: MetaCyc_GHEF_2258_MONOMER

540. MNXR23882_i, EC 1.1.1.100
   H(+) + NADPH + a 3-oxo-palmitoyl-[acp] <=> an (R)-3-hydroxypalmitoyl-[acp] + NADP(+)  (intracellular)
   Genes: MetaCyc_GHEF_2258_MONOMER

541. MNXR20008_i, EC 4.2.1.59
   H2O + a trans hexadecenoyl-[acp] <=> an (R)-3-hydroxypalmitoyl-[acp]  (intracellular)

542. MNXR64031_i, EC 1.1.1.100
   H(+) + a cis,cis-delta13,25-3-oxo-C44:2-[acp] + NADPH <=> a cis,cis-delta13,25-3-hydroxyC44:2-[acp] + NADP(+)  (intracellular)
   Genes: MetaCyc_GHEF_2258_MONOMER

543. MNXR23892_i, EC 1.1.1.100
   H(+) + a 3-oxo-cis-vaccenoyl-[acp] + NADPH <=> a (R)-3-hydroxy-cis-vaccenoyl-[acp] + NADP(+)  (intracellular)
   Genes: MetaCyc_GHEF_2258_MONOMER

544. MNXR23893_i, EC 4.2.1.59
   a (R)-3-hydroxy-cis-vaccenoyl-[acp] <=> a cis-vaccen-2-enoyl-[acp] + H2O  (intracellular)

545. MNXR20965_i, EC 1.1.1.100
   H(+) + a 3-oxo-cis-Δ7-tetradecenoyl-[acp] + NADPH <=> a 3R-hydroxy cis Δ7-tetradecenoyl-[acp] + NADP(+)  (intracellular)
   Genes: MetaCyc_GHEF_2258_MONOMER

546. MNXR20966_i, EC 4.2.1.59
   a 3R-hydroxy cis Δ7-tetradecenoyl-[acp] <=> a trans-Δ3-cis-Δ7-tetradecenoyl-[acp] + H2O  (intracellular)

547. MNXR64085_i, EC 1.1.1.100
   H(+) + a cis,cis-delta11,29-3-oxo-C48:2-[acp] + NADPH <=> a cis,cis-delta11,29-3-hydroxy C48:2-[acp] + NADP(+)  (intracellular)
   Genes: MetaCyc_GHEF_2258_MONOMER

548. MNXR64074_i, EC 1.1.1.100
   H(+) + a cis,cis-delta21,39-3-oxo-C58:2-[acp] + NADPH <=> a cis,cis-delta21,39-3-hydroxyC58:2-[acp] + NADP(+)  (intracellular)
   Genes: MetaCyc_GHEF_2258_MONOMER

549. MNXR64040_i, EC 1.1.1.100
   H(+) + a cis,cis-delta7,19-3-oxo-C38:2-[acp] + NADPH <=> a cis,cis-delta7,19-3-hydroxyC38:2-[acp] + NADP(+)  (intracellular)
   Genes: MetaCyc_GHEF_2258_MONOMER

550. MNXR21510_i, EC 1.1.1.100
   H(+) + a 3-oxo-pimelyl-[acp] methyl ester + NADPH <=> a 3R-hydroxypimelyl-[acp] methyl ester + NADP(+)  (intracellular)
   Genes: MetaCyc_GHEF_2258_MONOMER

551. MNXR21511_i, EC 4.2.1.59
   a 3R-hydroxypimelyl-[acp] methyl ester <=> an enoylpimelyl-[acp] methyl ester + H2O  (intracellular)

552. MNXR64091_i, EC 1.1.1.100
   H(+) + a cis,cis-delta19,31-3-oxo-C50:2-[acp] + NADPH <=> a cis,cis-delta19,31-3-hydroxyC50:2-[acp] + NADP(+)  (intracellular)
   Genes: MetaCyc_GHEF_2258_MONOMER

553. MNXR37828_i, EC 1.14.13.-
   3 H(+) + NADP(+) + divinyl protochlorophyllide a <=> NADPH + 131-oxo-magnesium-protoporphyrin IX 13-monomethyl ester  (intracellular)

554. MNXR37827_i, EC 1.14.13.-
   3 H(+) + NADP(+) + 131-oxo-magnesium-protoporphyrin IX 13-monomethyl ester <=> NADPH + 131-hydroxy-magnesium-protoporphyrin IX 13-monomethyl ester  (intracellular)

555. MNXR52397_i, EC 1.14.13.-
   H2O + NADPH + magnesium-protoporphyrin IX 13-monomethyl ester <=> 3 H(+) + NADP(+) + 131-hydroxy-magnesium-protoporphyrin IX 13-monomethyl ester  (intracellular)

556. MNXR64024_i, EC 1.1.1.100
   H(+) + a cis,cis-delta5,23-3-oxo-C42:2-[acp] + NADPH <=> a cis,cis-delta5,23-3-hydroxyC42:2-[acp] + NADP(+)  (intracellular)
   Genes: MetaCyc_GHEF_2258_MONOMER

557. MNXR64017_i, EC 1.1.1.100
   H(+) + a cis,cis-delta15,33-3-oxo-C52:2-[acp] + NADPH <=> a cis,cis-delta15,33-3-hydroxy C52:2-[acp] + NADP(+)  (intracellular)
   Genes: MetaCyc_GHEF_2258_MONOMER

558. MNXR23192_i
   H(+) + HSO(3)(-) <=> HSO(3)(-)  (intracellular)

559. S-(2-Hydroxyacyl)glutathione hydrolase, EC 3.1.2.6
   H2O + S-(2-hydroxyacyl)glutathione <=> glutathione + 2-hydroxy carboxylate  (intracellular)
   Genes: MetaCyc_GHEF_943_MONOMER
   KEGG R04090

560. superoxide:superoxide oxidoreductase, EC 1.15.1.1
   2 H(+) + 2 superoxide <=> hydrogen peroxide + dioxygen  (intracellular)
   Genes: MetaCyc_GHEF_2292_MONOMER
   KEGG R00275

561. MNXR22261_i, EC 1.4.3.19
   H(+) + 2-iminoacetate + hydrogen peroxide <=> glycine + dioxygen  (intracellular)

562. MNXR22215_i
   2 Fe(2+) + 2 dioxygen <=> 2 Fe(3+) + 2 superoxide  (intracellular)

563. MNXR62621_i
   H(+) + Fe(2+) + hydrogen peroxide <=> Fe(3+) + H2O + hydroxyl  (intracellular)

564. MNXR62372_i
   H(+) + 8-oxo-dGTP <=> dGTP(3-) + hydroxyl  (intracellular)

565. MNXR62371_i
   H(+) + 8-oxo-GTP <=> GTP + hydroxyl  (intracellular)

566. MNXR22557_i
   pyruvate + hydroxylamine <=> H2O + pyruvate oxime  (intracellular)

567. MNXR1047_i, EC 1.11.1.6
   2 H2O + acetaldehyde <=> hydrogen peroxide + ethanol  (intracellular)
   Genes: MetaCyc_GHEF_1034_MONOMER

568. MNXR23435_i, EC 3.1.3.1
   ethanol + phosphate <=> ethyl phosphate(2-) + H2O  (intracellular)
   Genes: MetaCyc_GHEF_3177_MONOMER or MetaCyc_GHEF_3178_MONOMER

569. MNXR62024_i, EC 1.3.8.-
   H(+) + isobutyryl-CoA + FAD <=> H(+) + FADH2 + methylacrylyl-CoA  (intracellular)

570. MNXR62029_i, EC 4.2.1.17
   H2O + methylacrylyl-CoA <=> 3-hydroxy-2-methylpropanoyl-CoA(4-)  (intracellular)

571. 3-Hydroxy-2-methylpropanoyl-CoA hydrolase, EC 3.1.2.4
   H(+) + CoA + 3-hydroxy-2-isobutyrate <=> 3-hydroxy-2-methylpropanoyl-CoA(4-) + H2O  (intracellular)
   KEGG R03352

572. R09093
   (6R)-5,10-methylenetetrahydrofolate + H2O <=> formaldehyde + (6S)-5,6,7,8-tetrahydrofolate  (intracellular)
   KEGG R09093

573. methanol:hydrogen-peroxide oxidoreductase, EC 1.11.1.21, 1.11.1.6, 1.11.1.7
   2 H2O + formaldehyde <=> methanol + hydrogen peroxide  (intracellular)
   Genes: Tola_0995
   KEGG R00602

574. MNXR62209_i, EC 3.1.1.1
   H2O + methyl (-)-jasmonate <=> H(+) + methanol + jasmonate  (intracellular)
   Genes: MetaCyc_GHEF_1373_MONOMER or MetaCyc_GHEF_1374_MONOMER or MetaCyc_GHEF_1551_MONOMER or MetaCyc_GHEF_1705_MONOMER or MetaCyc_GHEF_3228_MONOMER

575. MNXR24752_i, EC 3.1.1.1
   H(+) + methanol + salicylate <=> methyl salicylate + H2O  (intracellular)
   Genes: MetaCyc_GHEF_1373_MONOMER or MetaCyc_GHEF_1374_MONOMER or MetaCyc_GHEF_1551_MONOMER or MetaCyc_GHEF_1705_MONOMER or MetaCyc_GHEF_3228_MONOMER

576. MNXR21002_i, EC 3.1.1.1
   H(+) + methanol + indole-3-acetate <=> methyl indole-3-acetate + H2O  (intracellular)
   Genes: MetaCyc_GHEF_1373_MONOMER or MetaCyc_GHEF_1374_MONOMER or MetaCyc_GHEF_1551_MONOMER or MetaCyc_GHEF_1705_MONOMER or MetaCyc_GHEF_3228_MONOMER

577. MNXR62026_i, EC 2.1.2.9
   (6S)-5,6,7,8-tetrahydrofolate + N-formylmethionyl-tRNA(fMet) <=> 10-formyltetrahydrofolate(2-) + L-methionyl-tRNA(fMet)  (intracellular)
   Genes: MetaCyc_GHEF_158_MONOMER

578. citrate hydroxymutase, EC 4.2.1.3
   isocitrate(3-) <=> citrate  (intracellular)
   Genes: Tola_2562
   KEGG R01324

579. 3-isopropylmalate dehydratase, EC 4.2.1.33
   (2S)-2-isopropylmalate(2-) <=> (2R,3S)-3-isopropylmalate(2-)  (intracellular)
   Genes: Tola_0680 or Tola_0679 or MetaCyc_GHEF_705_MONOMER or MetaCyc_GHEF_706_MONOMER
   KEGG R10170

580. MNXR9339_i, EC 3.1.3.73
   H2O + adenosylcobalamin 5'-phosphate <=> adenosylcobalamin + phosphate  (intracellular)

581. MNXR56026_i, EC 6.3.2.-
   H(+) + UDP-N-acetylmuramoyl-L-alanyl-D-gamma-glutamyl-meso-2,6-diaminoheptanedioate(4-) + ADP + phosphate <=> ATP + UDP-N-acetyl-alpha-D-muramate + L-Ala-D-Glu-meso-A2pm  (intracellular)
   Genes: MetaCyc_GHEF_2621_MONOMER

582. aryl-sulfate sulfohydrolase, EC 3.1.6.1
   H(+) + phenol + sulfate <=> aryl sulfate + H2O  (intracellular)
   Genes: MetaCyc_GHEF_957_MONOMER or MetaCyc_GHEF_1320_MONOMER or MetaCyc_GHEF_1905_MONOMER or MetaCyc_GHEF_2616_MONOMER
   KEGG R01243

583. MNXR24841_i, EC 3.2.1.93
   H2O + alpha,alpha-trehalose 6-phosphate(2-) <=> beta-D-glucose + beta-D-glucose 6-phosphate(2-)  (intracellular)
   Genes: MetaCyc_GHEF_177_MONOMER

584. MNXR63104_i, EC 3.2.1.21
   H2O + neolinustatin <=> beta-D-glucose + lotaustralin  (intracellular)
   Genes: MetaCyc_GHEF_473_MONOMER or MetaCyc_GHEF_3104_MONOMER

585. MNXR49061_i, EC 3.2.1.21
   beta-D-glucose + a non glucosylated glucose acceptor <=> beta-D-glucoside + H2O  (intracellular)
   Genes: MetaCyc_GHEF_473_MONOMER or MetaCyc_GHEF_3104_MONOMER

586. cellobiose glucohydrolase, EC 3.2.1.108, 3.2.1.21, 3.2.1.74
   2 beta-D-glucose <=> beta-cellobiose + H2O  (intracellular)
   Genes: MetaCyc_GHEF_473_MONOMER or MetaCyc_GHEF_3104_MONOMER
   KEGG R06092

587. MNXR63103_i, EC 3.2.1.21
   H2O + linustatin <=> beta-D-glucose + linamarin  (intracellular)
   Genes: MetaCyc_GHEF_473_MONOMER or MetaCyc_GHEF_3104_MONOMER

588. MNXR23025_i, EC 3.2.1.21
   H2O + cis-beta-D-glucosyl-2-hydroxycinnamate <=> beta-D-glucose + cis-2-coumarate  (intracellular)
   Genes: MetaCyc_GHEF_473_MONOMER or MetaCyc_GHEF_3104_MONOMER

589. MNXR63102_i, EC 3.2.1.21
   H2O + (R)-4-hydroxymandelonitrile beta-D-glucoside <=> beta-D-glucose + hydrogen cyanide + 4-hydroxybenzaldehyde  (intracellular)
   Genes: MetaCyc_GHEF_473_MONOMER or MetaCyc_GHEF_3104_MONOMER

590. MNXR61892_i, EC 3.2.1.108, 3.2.1.23
   H2O + alpha-lactose <=> beta-D-glucose + beta-D-galactose  (intracellular)
   Genes: MetaCyc_GHEF_3026_MONOMER

591. MNXR20531_i, EC 3.2.1.122
   H2O + maltose 6'-phosphate(2-) <=> beta-D-glucose + beta-D-glucose 6-phosphate(2-)  (intracellular)
   Genes: MetaCyc_GHEF_2739_MONOMER